One subsystem of Lactobacillus hayakitensis DSM 18933 = JCM 14209 (Tjmoutinho/Lactobacillus), a genome-scale metabolic model of Ligilactobacillus hayakitensis DSM 18933 = JCM 14209: 9 reactions and 8 genes.
The model file names no subsystems; reactions are grouped by the subsystem or pathway that their identifiers have in BiGG, VMH, KEGG or MetaCyc, so a group may be only a fragment of its pathway.

1. ATP:(R)-mevalonate 5-phosphotransferase, EC 2.7.1.36
   ATP + Mevalonic acid <-> ADP + H+ + 5-phosphomevalonate  (cytosol)
   Genes: 1423755_._3_._peg_._735 or 1423755_._3_._peg_._1584

2. ATP:(R)-5-phosphomevalonate phosphotransferase, EC 2.7.4.2
   ATP + H+ + 5-phosphomevalonate <-> ADP + 5-diphosphomevalonate  (cytosol)
   Genes: 1423755_._3_._peg_._733

3. ATP:(R)-5-diphosphomevalonate carboxy-lyase (adding ATP; isopentenyl-diphosphate-forming), EC 4.1.1.33
   ATP + 5-diphosphomevalonate -> ADP + Phosphate + CO2 + Isopentenyldiphosphate  (cytosol)
   Genes: 1423755_._3_._peg_._734

4. Isopentenyl-diphosphate delta3-delta2-isomerase, EC 5.3.3.2
   Isopentenyldiphosphate <-> DMAPP  (cytosol)
   Genes: 1423755_._3_._peg_._732

5. Dimethylallyl-diphosphate:isopentenyl-diphosphate, EC 2.5.1.1
   Isopentenyldiphosphate + DMAPP -> PPi + H+ + Geranyldiphosphate  (cytosol)
   Genes: 1423755_._3_._peg_._614

6. Geranyl-diphosphate:isopentenyl-diphosphate geranyltrans-transferase, EC 2.5.1.10
   Isopentenyldiphosphate + Geranyldiphosphate -> PPi + H+ + Farnesyldiphosphate  (cytosol)
   Genes: 1423755_._3_._peg_._614 or 1423755_._3_._peg_._614

7. Undecaprenyl diphosphate synthase, EC 2.5.1.31
   8 Isopentenyldiphosphate + Farnesyldiphosphate <-> 8 PPi + 8 H+ + Bactoprenyl diphosphate  (cytosol)
   Genes: 1423755_._3_._peg_._645

8. (2E,6E)-farnesyl-diphosphate:isopentenyl-diphosphate farnesyltranstransferase (adding 3 isopentenyl units), EC 2.5.1.83
   3 Isopentenyldiphosphate + Farnesyldiphosphate -> 3 PPi + 3 H+ + all-trans-Hexaprenyl diphosphate  (cytosol)

9. (R)-Mevalonate:NAD+ oxidoreductase (CoA-acetylating), EC 1.1.1.88
   2 NAD + CoA + Mevalonic acid <-> 2 NADH + 2 H+ + HMG-CoA  (cytosol)
   Genes: 1423755_._3_._peg_._1136

Genes: 1423755_._3_._peg_._732, 1423755_._3_._peg_._734, 1423755_._3_._peg_._735, 1423755_._3_._peg_._1584, 1423755_._3_._peg_._1136, 1423755_._3_._peg_._614, 1423755_._3_._peg_._733, 1423755_._3_._peg_._645

Subsystem: Terpenoid backbone biosynthesis